One subsystem of Arnold2014_WT_Cntl_Loopless (HAHerrmann/FluxSamplingCol0Fum2), a genome-scale metabolic model of Arabidopsis thaliana: 4 reactions and 10 genes.

1. ADN kinase, EC 2.7.1.20
   Adenosine triphosphate + Adenosine => Adenosine diphosphate + H+, proton + Adenosine 5-phosphate  (cytosol)
   Genes: ADK1 or ADK2 Closed in the default model.

2. ADN nucleosidase, EC 3.2.2.7
   Adenosine + H2O, water => Adenine + Ribose + H+, proton  (cytosol)
   Genes: URH1 Closed in the default model.

3. AD PRPP-transferase, EC 2.4.2.7
   5-Phosphoribosyl 1-pyrophosphate + Adenine => Diphosphate, Pyrophosphate + Adenosine 5-phosphate  (cytosol)
   Genes: 2*(APT4 or APT5 or APT3 or APT1 or APT2) Closed in the default model.

4. Ribokinase, EC 2.7.1.15
   Adenosine triphosphate + Ribose => Ribose 5-phosphate + Adenosine diphosphate + H+, proton  (chloroplast)
   Genes: AT1G17160 Closed in the default model.

Subsystem: ADN salvage